One subsystem of AGORA2 Staphylococcus epidermidis NIHLM070, a genome-scale metabolic model of Staphylococcus epidermidis NIHLM070, version 2.01: 4 reactions and 7 genes.

reaction | equation | compartment | EC | gene rule | PMID
adenosylmethionine-8-amino-7-oxononanoate transaminase | 8-Amino-7-oxononanoate + S-Adenosyl-L-methionine <-> S-Adenosyl-4-methylthio-2-oxobutanoate + 7,8-Diaminononanoate | cytosol | 2.6.1.62 | Staphylococcus_epidermidis_NIHLM070__.RAST.CDS.1734 | -
dethiobiotin synthase | ATP + CO2 + 7,8-Diaminononanoate -> ADP + Dethiobiotin + 3 H+ + phosphate | cytosol | 6.3.3.3 | Staphylococcus_epidermidis_NIHLM070__.RAST.CDS.1733 | -
Biotin synthase | S-Adenosyl-L-methionine + Dethiobiotin + Sulfur -> Biotin + 5-Deoxyadenosine + H+ + L-methionine | cytosol | 2.8.1.6 | Staphylococcus_epidermidis_NIHLM070__.RAST.CDS.1782 | -
biotin-carboxyl-carrier-protein:carbon-dioxide ligase (ADP-forming) | Holocarboxylase (biotin covalent bound to Lys residue of apoC) + ATP + Bicarbonate -> ADP + Carboxybiotin-carboxyl-carrier protein + H+ + phosphate | cytosol | - | Staphylococcus_epidermidis_NIHLM070__.RAST.CDS.821 and unknown gene and (Staphylococcus_epidermidis_NIHLM070__.RAST.CDS.823 or Staphylococcus_epidermidis_NIHLM070__.RAST.CDS.822) and Staphylococcus_epidermidis_NIHLM070__.RAST.CDS.760 | -

Subsystem: Biotin metabolism